One subsystem of AGORA2 Comamonas testosteroni S44, a genome-scale metabolic model of Comamonas testosteroni S44, version 2.01: 24 reactions and 24 genes.

1. 4-amino-4-deoxychorismate synthase, EC 2.6.1.85
   chorismate + L-glutamine → 4-amino-4-deoxychorismate + L-glutamate  (cytosol)
   Genes: 563045.3.2239_22.peg or 563045.3.2240_22.peg or 563045.3.3673_21.peg
   MetaNetX MNXR30623

2. 4-aminobenzoate synthase, EC 4.1.3.38
   4-amino-4-deoxychorismate → 4-Aminobenzoate + H+ + Pyruvate  (cytosol)
   Genes: 563045.3.2239_22.peg or 563045.3.2240_22.peg
   MetaNetX MNXR467

3. dihydropteroate synthase, EC 2.5.1.15
   2-Amino-4-hydroxy-6-hydroxymethyl-7,8-dihydropteridine + 4-Aminobenzoate → Dihydropteroate + H2O  (cytosol)
   Genes: CTS44_RS15510
   MetaNetX MNXR1587

4. dihydrofolate synthase, EC 6.3.2.12
   ATP + Dihydropteroate + L-glutamate → ADP + 7,8-Dihydrofolate + H+ + phosphate  (cytosol)
   Genes: 563045.3.45_11_19.peg
   MetaNetX MNXR32670

5. dihydrofolate reductase, EC 1.5.1.3
   7,8-Dihydrofolate + NADP+ ⇌ Folate + NADPH  (cytosol)
   Genes: CTS44_RS17180 or (CTS44_RS17060 or CTS44_RS06640 or CTS44_RS08665)
   MetaNetX MNXR2269

6. Dihydrofolate Reductase, EC 1.5.1.3
   7,8-Dihydrofolate + H+ + NADPH ⇌ NADP+ + 5,6,7,8-Tetrahydrofolate  (cytosol)
   Genes: 563045.3.1345_12.peg or 563045.3.1755_12.peg or 563045.3.3432_12.peg
   Rhea 15012; KEGG R00939; MetaNetX MNXR97401

7. TetrahydrofolateL-glutamate gamma-ligase (ADP-forming), EC 6.3.2.17
   ATP + L-glutamate + 5,6,7,8-Tetrahydrofolate → ADP + H+ + phosphate + Tetrahydrofolyl-[Glu](2)  (cytosol)
   Genes: 563045.3.45_11_19.peg
   MetaNetX MNXR82872

8. dihydropteroate synthase, EC 2.5.1.15
   2-Amino-4-hydroxy-6-hydroxymethyl-7,8-dihydropteridine diphosphate + 4-Aminobenzoate → Dihydropteroate + Diphosphate  (cytosol)
   Genes: 563045.3.3121.peg
   MetaNetX MNXR69004

9. Folylpolyglutamate Synthetase (10Fthf), EC 6.3.2.17
   10-Formyltetrahydrofolate + ATP + 4 L-glutamate → 10-formyltetrahydrofolate-[Glu](5) + ADP + 3 H2O + H+ + phosphate  (cytosol)
   Genes: CTS44_RS00250 and CTS44_RS00250
   MetaNetX MNXR81305

10. alkaline phosphatase (Dihydroneopterin), EC 3.1.3.1
   7,8-dihydroneopterin 3-triphosphate(4-) + 3 H2O → Dihydroneopterin + 2 H+ + 3 phosphate  (cytosol)
   Genes: CTS44_RS16660 or CTS44_RS03525
   MetaNetX MNXR603

11. dihydroneopterin aldolase, EC 4.1.2.25
   Dihydroneopterin → 2-Amino-4-hydroxy-6-hydroxymethyl-7,8-dihydropteridine + glycolaldehyde  (cytosol)
   Genes: 563045.3.3453_7.peg
   MetaNetX MNXR1567

12. 2-amino-4-hydroxy-6-hydroxymethyldihydropteridine diphosphokinase, EC 2.7.6.3
   2-Amino-4-hydroxy-6-hydroxymethyl-7,8-dihydropteridine + ATP → 2-Amino-4-hydroxy-6-hydroxymethyl-7,8-dihydropteridine diphosphate + AMP + H+  (cytosol)
   Genes: 563045.3.4760.peg
   MetaNetX MNXR55638

13. Meso-diaminopimelate D-dehydrogenase, EC 1.4.1.16
   meso-2,6-Diaminoheptanedioate + H2O + NADP+ ⇌ H+ + L-2-Amino-6-oxopimelate + NADPH + Ammonium  (cytosol)
   Genes: 563045.3.2689.peg
   MetaNetX MNXR93769

14. Dihydroneopterin triphosphate pyrophosphatase, EC 3.6.1.-
   7,8-dihydroneopterin 3-triphosphate(4-) + H2O → Dihydroneopterin monophosphate + H+ + Diphosphate  (cytosol)
   MetaNetX MNXR1717

15. Dihydroneopterin monophosphate dephosphorylase, EC 3.6.1.-
   Dihydroneopterin monophosphate + H2O → Dihydroneopterin + phosphate  (cytosol)
   MetaNetX MNXR1716

16. 5-Formethyltetrahydrofolate Cyclo-Ligase, EC 6.3.3.2
   5-formyltetrahydrofolate(2-) + ATP → ADP + 5,10-Methenyltetrahydrofolate + phosphate  (cytosol)
   Genes: CTS44_RS17230
   Rhea 10491; KEGG R02301; MetaNetX MNXR99668

17. Methenyltetrahydrofolate Cyclohydrolase, EC 3.5.4.9
   H2O + 5,10-Methenyltetrahydrofolate ⇌ 10-Formyltetrahydrofolate + H+  (cytosol)
   Genes: CTS44_RS15135 and CTS44_RS15135
   Rhea 23703; KEGG R01655; MetaNetX MNXR101748

18. formyltetrahydrofolate deformylase, EC 3.5.1.10
   10-Formyltetrahydrofolate + H2O → Formate + H+ + 5,6,7,8-Tetrahydrofolate  (cytosol)
   Genes: CTS44_RS18705
   MetaNetX MNXR2317

19. Methylenetetrahydrofolate Dehydrogenase (NADP), EC 1.5.1.5
   5,10-Methylenetetrahydrofolate + NADP+ ⇌ 5,10-Methenyltetrahydrofolate + NADPH  (cytosol)
   Genes: CTS44_RS15135 and CTS44_RS15135
   Rhea 22815; KEGG R01220; MetaNetX MNXR101749

20. methylenetetrahydrofolate reductase NADPH2, EC 1.5.1.20
   5-Methyltetrahydrofolate + NADP+ ⇌ 2 H+ + 5,10-Methylenetetrahydrofolate + NADPH  (cytosol)
   Genes: CTS44_RS01855
   MetaNetX MNXR3645

21. GTP 7, 8-8, 9-Dihydrolase, EC 3.5.4.16
   GTP + H2O → Formamidopyrimidine nucleoside triphosphate  (cytosol)
   Genes: CTS44_RS11625
   MetaNetX MNXR2834

22. Formamidopyrimidine Nucleoside Triphosphate 7, 8-8, 9-Dihydrolase, EC 3.5.4.16
   Formamidopyrimidine nucleoside triphosphate + H2O → 2,5-Diaminopyrimidine nucleoside triphosphate + Formate + H+  (cytosol)
   Genes: CTS44_RS11625
   MetaNetX MNXR85297

23. GTP 7, 8-8, 9-Dihydrolase, EC 3.5.4.16
   2,5-Diaminopyrimidine nucleoside triphosphate → 2,5-Diamino-6-(5-triphosphoryl-3,4-trihydroxy-2-oxopentyl)- amino-4-oxopyrimidine  (cytosol)
   Genes: CTS44_RS11625
   MetaNetX MNXR74388

24. 2-Amino-4-Hydroxy-6- (Erythro-1, 2, 3-Trihydroxypropyl) Dihydropteridine Triphosphate 7, 8-8, 9-Dihydrolase, EC 3.5.4.16
   7,8-dihydroneopterin 3-triphosphate(4-) + H2O → 2,5-Diamino-6-(5-triphosphoryl-3,4-trihydroxy-2-oxopentyl)- amino-4-oxopyrimidine  (cytosol)
   Genes: CTS44_RS11625
   MetaNetX MNXR74304

Genes: 563045.3.2239_22.peg, 563045.3.2240_22.peg, 563045.3.3673_21.peg, CTS44_RS16660, CTS44_RS03525, 563045.3.2689.peg, CTS44_RS17180, CTS44_RS17060, CTS44_RS06640, CTS44_RS08665, 563045.3.1345_12.peg, 563045.3.1755_12.peg, 563045.3.3432_12.peg, 563045.3.45_11_19.peg, 563045.3.3453_7.peg, CTS44_RS15510, 563045.3.3121.peg, CTS44_RS00250, CTS44_RS17230, CTS44_RS18705, 563045.3.4760.peg, CTS44_RS01855, CTS44_RS15135, CTS44_RS11625

Subsystem: Folate metabolism